Biosynthesis of amino acids - Castanea sativa (European chestnut)
KEGG pathway csaa01230
Organism: Castanea sativa (European chestnut) (Eukaryotes > Plants > Eudicots > Beech family)
Derived from the reference map by orthology, which does not show that the pathway is active here.
Only part of this genome's gene assignments is listed here.
Class: Pathway map

## Lysine biosynthesis, DAP aminotransferase pathway, aspartate => lysine (module M00527, complete in this genome)
1) L-Aspartate => 4-Phospho-L-aspartate. ATP + L-Aspartate <=> ADP + 4-Phospho-L-aspartate (R00480, EC 2.7.2.4). Catalysed by bifunctional aspartokinase / homoserine dehydrogenase 1: 142619290.
2) 4-Phospho-L-aspartate => L-Aspartate 4-semialdehyde. L-Aspartate 4-semialdehyde + Orthophosphate + NADP+ <=> 4-Phospho-L-aspartate + NADPH + H+ (R02291, EC 1.2.1.11). Catalysed by aspartate-semialdehyde dehydrogenase: 142628010.
3) L-Aspartate 4-semialdehyde => (2S,4S)-4-Hydroxy-2,3,4,5-tetrahydrodipicolinate. Reaction R10147.
4) (2S,4S)-4-Hydroxy-2,3,4,5-tetrahydrodipicolinate => 2,3,4,5-Tetrahydrodipicolinate. 2,3,4,5-Tetrahydrodipicolinate + NAD+ + H2O <=> (2S,4S)-4-Hydroxy-2,3,4,5-tetrahydrodipicolinate + NADH + H+ (R04198, EC 1.17.1.8). Catalysed by 4-hydroxy-tetrahydrodipicolinate reductase: 142631682. Alternatively: 2,3,4,5-Tetrahydrodipicolinate + NADP+ + H2O <=> (2S,4S)-4-Hydroxy-2,3,4,5-tetrahydrodipicolinate + NADPH + H+ (R04199, EC 1.17.1.8). Catalysed by 4-hydroxy-tetrahydrodipicolinate reductase: 142631682.
5) 2,3,4,5-Tetrahydrodipicolinate => LL-2,6-Diaminoheptanedioate. LL-2,6-Diaminoheptanedioate + 2-Oxoglutarate <=> 2,3,4,5-Tetrahydrodipicolinate + L-Glutamate + H2O (R07613, EC 2.6.1.83). Catalysed by LL-diaminopimelate aminotransferase: 142643276.
6) LL-2,6-Diaminoheptanedioate <=> meso-2,6-Diaminoheptanedioate (R02735, EC 5.1.1.7). Catalysed by diaminopimelate epimerase: 142609346.
7) meso-2,6-Diaminoheptanedioate => L-Lysine. meso-2,6-Diaminoheptanedioate <=> L-Lysine + CO2 (R00451, EC 4.1.1.20). Catalysed by diaminopimelate decarboxylase: 142642522.

## Valine/isoleucine biosynthesis, pyruvate => valine / 2-oxobutanoate => isoleucine (module M00019, complete in this genome)
1) Pyruvate => (S)-2-Acetolactate. Reaction R00226.
2) (S)-2-Acetolactate <=> 3-Hydroxy-3-methyl-2-oxobutanoic acid (R05071, EC 1.1.1.86). Catalysed by ketol-acid reductoisomerase: 142640533.
3) 3-Hydroxy-3-methyl-2-oxobutanoic acid => (R)-2,3-Dihydroxy-3-methylbutanoate. (R)-2,3-Dihydroxy-3-methylbutanoate + NADP+ <=> 3-Hydroxy-3-methyl-2-oxobutanoic acid + NADPH + H+ (R04440, EC 1.1.1.86). Catalysed by ketol-acid reductoisomerase: 142640533.
  Alternative to steps 2-3: (S)-2-Acetolactate => (R)-2,3-Dihydroxy-3-methylbutanoate. (R)-2,3-Dihydroxy-3-methylbutanoate + NADP+ <=> (S)-2-Acetolactate + NADPH + H+ (R04439, EC 1.1.1.86). Catalysed by ketol-acid reductoisomerase: 142640533.
4) (R)-2,3-Dihydroxy-3-methylbutanoate => 3-Methyl-2-oxobutanoic acid. Reaction R04441.
5) 3-Methyl-2-oxobutanoic acid <=> L-Valine. L-Valine + 2-Oxoglutarate <=> 3-Methyl-2-oxobutanoic acid + L-Glutamate (R01214, EC 2.6.1.42). Catalysed by branched-chain amino acid aminotransferase: 142619134.
6) New starting compound: 2-Oxobutanoate => (S)-2-Aceto-2-hydroxybutanoate. Reaction R08648.
7) (S)-2-Aceto-2-hydroxybutanoate <=> (R)-3-Hydroxy-3-methyl-2-oxopentanoate (R05069, EC 1.1.1.86). Catalysed by ketol-acid reductoisomerase: 142640533.
8) (R)-3-Hydroxy-3-methyl-2-oxopentanoate => (R)-2,3-Dihydroxy-3-methylpentanoate. (R)-2,3-Dihydroxy-3-methylpentanoate + NADP+ <=> (R)-3-Hydroxy-3-methyl-2-oxopentanoate + NADPH + H+ (R05068, EC 1.1.1.86). Catalysed by ketol-acid reductoisomerase: 142640533.
9) (R)-2,3-Dihydroxy-3-methylpentanoate => (S)-3-Methyl-2-oxopentanoic acid. Reaction R05070.
10) (S)-3-Methyl-2-oxopentanoic acid <=> L-Isoleucine. L-Isoleucine + 2-Oxoglutarate <=> (S)-3-Methyl-2-oxopentanoic acid + L-Glutamate (R02199, EC 2.6.1.42). Catalysed by branched-chain amino acid aminotransferase: 142619134.

## Shikimate pathway, phosphoenolpyruvate + erythrose-4P => chorismate (module M00022, complete in this genome)
1) Phosphoenolpyruvate + D-Erythrose 4-phosphate => 2-Dehydro-3-deoxy-D-arabino-heptonate 7-phosphate. Reaction R01826.
2) 2-Dehydro-3-deoxy-D-arabino-heptonate 7-phosphate => 3-Dehydroquinate. 2-Dehydro-3-deoxy-D-arabino-heptonate 7-phosphate <=> 3-Dehydroquinate + Orthophosphate (R03083, EC 4.2.3.4). Catalysed by 3-dehydroquinate synthase: 142624418.
3) 3-Dehydroquinate => 3-Dehydroshikimate. 3-Dehydroquinate <=> 3-Dehydroshikimate + H2O (R03084, EC 4.2.1.10). Catalysed by 3-dehydroquinate dehydratase / shikimate dehydrogenase: 142628033.
4) 3-Dehydroshikimate => Shikimate. Shikimate + NADP+ <=> 3-Dehydroshikimate + NADPH + H+ (R02413, EC 1.1.1.25). Catalysed by 3-dehydroquinate dehydratase / shikimate dehydrogenase: 142628033.
5) Shikimate => Shikimate 3-phosphate. Reaction R02412.
6) Shikimate 3-phosphate => 5-O-(1-Carboxyvinyl)-3-phosphoshikimate. Phosphoenolpyruvate + Shikimate 3-phosphate <=> Orthophosphate + 5-O-(1-Carboxyvinyl)-3-phosphoshikimate (R03460, EC 2.5.1.19). Catalysed by 3-phosphoshikimate 1-carboxyvinyltransferase: 142639156.
7) 5-O-(1-Carboxyvinyl)-3-phosphoshikimate => Chorismate. 5-O-(1-Carboxyvinyl)-3-phosphoshikimate <=> Chorismate + Orthophosphate (R01714, EC 4.2.3.5). Catalysed by chorismate synthase: 142640471.

## Ornithine biosynthesis, glutamate => ornithine (module M00028, complete in this genome)
1) L-Glutamate => N-Acetyl-L-glutamate. Acetyl-CoA + L-Glutamate <=> CoA + N-Acetyl-L-glutamate (R00259, EC 2.3.1.1). Catalysed by amino-acid N-acetyltransferase: 142624618.
2) N-Acetyl-L-glutamate => N-Acetyl-L-glutamate 5-phosphate. ATP + N-Acetyl-L-glutamate <=> ADP + N-Acetyl-L-glutamate 5-phosphate (R02649, EC 2.7.2.8). Catalysed by acetylglutamate kinase: 142613739.
3) N-Acetyl-L-glutamate 5-phosphate => N-Acetyl-L-glutamate 5-semialdehyde. Reaction R03443.
4) N-Acetyl-L-glutamate 5-semialdehyde => N-Acetylornithine. N-Acetylornithine + 2-Oxoglutarate <=> N-Acetyl-L-glutamate 5-semialdehyde + L-Glutamate (R02283, EC 2.6.1.11). Catalysed by acetylornithine aminotransferase: 142617450.
5) N-Acetylornithine => L-Ornithine. N-Acetylornithine + H2O <=> Acetate + L-Ornithine (R00669, EC 3.5.1.14, 3.5.1.16). Catalysed by acetylornithine deacetylase: 142613668; aminoacylase: 142619690, 142643442.

## Tryptophan biosynthesis, chorismate => tryptophan (module M00023, complete in this genome)
1) Chorismate => Anthranilate. Chorismate + Ammonia <=> Anthranilate + Pyruvate + H2O (R00985, EC 4.1.3.27). Catalysed by anthranilate synthase component I: 142640879; anthranilate synthase component II: 142635151. Alternatively: Chorismate + L-Glutamine <=> Anthranilate + Pyruvate + L-Glutamate (R00986, EC 4.1.3.27). Catalysed by anthranilate synthase component I: 142640879; anthranilate synthase component II: 142635151.
2) Anthranilate => N-(5-Phospho-D-ribosyl)anthranilate. Reaction R01073.
3) N-(5-Phospho-D-ribosyl)anthranilate => 1-(2-Carboxyphenylamino)-1-deoxy-D-ribulose 5-phosphate. Reaction R03509.
4) 1-(2-Carboxyphenylamino)-1-deoxy-D-ribulose 5-phosphate => Indoleglycerol phosphate. Reaction R03508.
5) Indoleglycerol phosphate => L-Tryptophan. L-Serine + Indoleglycerol phosphate <=> L-Tryptophan + D-Glyceraldehyde 3-phosphate + H2O (R02722, EC 4.2.1.20). Catalysed by tryptophan synthase alpha chain: 142611676; tryptophan synthase beta chain: 142609441.

## Tyrosine biosynthesis, chorismate => arogenate => tyrosine (module M00040, complete in this genome)
1) Chorismate <=> Prephenate (R01715, EC 5.4.99.5). Catalysed by chorismate mutase: 142627598.
2) Prephenate => L-Arogenate. Oxaloacetate + L-Arogenate <=> L-Aspartate + Prephenate (R01731, EC 2.6.1.78). Catalysed by bifunctional aspartate aminotransferase and glutamate/aspartate-prephenate aminotransferase: 142624648.
3) L-Arogenate => L-Tyrosine. L-Arogenate + NADP+ <=> L-Tyrosine + CO2 + NADPH + H+ (R00733, EC 1.3.1.78). Catalysed by arogenate dehydrogenase (NADP+), plant: 142622151.

## Methionine biosynthesis, aspartate => homoserine => methionine (module M00017, partly present)
1) L-Aspartate => 4-Phospho-L-aspartate. Reaction R00480 (142619290), as in step 1 of module M00527.
2) 4-Phospho-L-aspartate => L-Aspartate 4-semialdehyde. Reaction R02291 (142628010), as in step 2 of module M00527.
3) L-Aspartate 4-semialdehyde => L-Homoserine. L-Homoserine + NAD+ <=> L-Aspartate 4-semialdehyde + NADH + H+ (R01773, EC 1.1.1.3). Catalysed by bifunctional aspartokinase / homoserine dehydrogenase 1: 142619290. Alternatively: L-Homoserine + NADP+ <=> L-Aspartate 4-semialdehyde + NADPH + H+ (R01775, EC 1.1.1.3). Catalysed by bifunctional aspartokinase / homoserine dehydrogenase 1: 142619290.
4) L-Homoserine => O-Succinyl-L-homoserine. Reaction R01777.
5) O-Succinyl-L-homoserine => L-Cystathionine. Reaction R03260.
6) From the product of step 3: L-Homoserine => O-Phospho-L-homoserine. ATP + L-Homoserine <=> ADP + O-Phospho-L-homoserine (R01771, EC 2.7.1.39). Catalysed by homoserine kinase: 142637273, 142644587.
7) O-Phospho-L-homoserine => L-Cystathionine. O-Phospho-L-homoserine + L-Cysteine <=> L-Cystathionine + Orthophosphate (R13363, EC 2.5.1.160). Catalysed by plant cystathionine gamma-synthase: 142611930.
8) L-Cystathionine => L-Homocysteine. Reaction R01286.
9) L-Homocysteine => L-Methionine. Reaction R00946 or R04405.

## Urea cycle (module M00029, partly present)
1) Ammonia => Carbamoyl phosphate. Reaction R00149.
2) Carbamoyl phosphate + L-Ornithine => L-Citrulline. Carbamoyl phosphate + L-Ornithine <=> Orthophosphate + L-Citrulline (R01398, EC 2.1.3.3). Catalysed by ornithine carbamoyltransferase: 142621473.
3) L-Citrulline + L-Aspartate => N-(L-Arginino)succinate. Reaction R01954.
4) N-(L-Arginino)succinate => L-Arginine + Fumarate. N-(L-Arginino)succinate <=> Fumarate + L-Arginine (R01086, EC 4.3.2.1). Catalysed by argininosuccinate lyase: 142619357.
5) L-Arginine => L-Ornithine + Urea. L-Arginine + H2O <=> L-Ornithine + Urea (R00551, EC 3.5.3.1). Catalysed by arginase: 142640627.

## Isoleucine biosynthesis, pyruvate => 2-oxobutanoate (module M00535, partly present)
1) Pyruvate => (R)-2-Methylmalate. Reaction R07399.
2) (R)-2-Methylmalate => 2-Methylmaleate. (R)-2-Methylmalate <=> 2-Methylmaleate + H2O (R03896, EC 4.2.1.35). Catalysed by 3-isopropylmalate/(R)-2-methylmalate dehydratase large subunit: 142623332; 3-isopropylmalate/(R)-2-methylmalate dehydratase small subunit: 142613226.
3) 2-Methylmaleate => D-erythro-3-Methylmalate. 2-Methylmaleate + H2O <=> D-erythro-3-Methylmalate (R03898, EC 4.2.1.35). Catalysed by 3-isopropylmalate/(R)-2-methylmalate dehydratase large subunit: 142623332; 3-isopropylmalate/(R)-2-methylmalate dehydratase small subunit: 142613226.
4) D-erythro-3-Methylmalate => 2-Oxobutanoate. 2-Oxobutanoate + CO2 + NADH + H+ <=> D-erythro-3-Methylmalate + NAD+ (R00994, EC 1.1.1.85). Catalysed by 3-isopropylmalate dehydrogenase: 142636269.

## Further reactions
  N-Acetyl-L-citrulline => L-Citrulline. N-Acetyl-L-citrulline + H2O <=> Acetate + L-Citrulline (R09107, EC 3.5.1.16). Catalysed by acetylornithine deacetylase: 142613668.
  3-Phospho-D-glycerate <=> 2-Phospho-D-glycerate. 2-Phospho-D-glycerate <=> 3-Phospho-D-glycerate (R01518, EC 5.4.2.11, 5.4.2.12). Catalysed by 2,3-bisphosphoglycerate-independent phosphoglycerate mutase: 142610364; 2,3-bisphosphoglycerate-dependent phosphoglycerate mutase: 142626370.
  2-Phospho-D-glycerate <=> Phosphoenolpyruvate. 2-Phospho-D-glycerate <=> Phosphoenolpyruvate + H2O (R00658, EC 4.2.1.11). Catalysed by enolase 1/2/3: 142610244.
  D-Ribulose 5-phosphate <=> D-Ribose 5-phosphate. D-Ribose 5-phosphate <=> D-Ribulose 5-phosphate (R01056, EC 5.3.1.6). Catalysed by ribose 5-phosphate isomerase A: 142607790, 142610977.
  D-Fructose 6-phosphate <=> D-Fructose 1,6-bisphosphate. ATP + D-Fructose 6-phosphate <=> ADP + D-Fructose 1,6-bisphosphate (R00756, EC 2.7.1.11). Catalysed by 6-phosphofructokinase 1: 142641609.
  D-Fructose 1,6-bisphosphate <=> D-Glyceraldehyde 3-phosphate. D-Fructose 1,6-bisphosphate <=> Glycerone phosphate + D-Glyceraldehyde 3-phosphate (R01068, EC 4.1.2.13). Catalysed by fructose-bisphosphate aldolase, class I: 142610345.
  (S)-1-Pyrroline-5-carboxylate => L-Proline. L-Proline + NADP+ <=> (S)-1-Pyrroline-5-carboxylate + NADPH + H+ (R01251, EC 1.5.1.2). Catalysed by pyrroline-5-carboxylate reductase: 142611113.
  O-Phospho-L-serine => L-Serine. O-Phospho-L-serine + H2O <=> L-Serine + Orthophosphate (R00582, EC 3.1.3.3). Catalysed by phosphoserine phosphatase: 142630437.
  Phenylpyruvate => L-Phenylalanine. L-Phenylalanine + 2-Oxoglutarate <=> Phenylpyruvate + L-Glutamate (R00694, EC 2.6.1.1). Catalysed by aspartate aminotransferase, chloroplastic: 142621876; aspartate aminotransferase, cytoplasmic: 142613551; bifunctional aspartate aminotransferase and glutamate/aspartate-prephenate aminotransferase: 142624648.
  3-(4-Hydroxyphenyl)pyruvate => L-Tyrosine. L-Tyrosine + 2-Oxoglutarate <=> 3-(4-Hydroxyphenyl)pyruvate + L-Glutamate (R00734, EC 2.6.1.1). Catalysed by aspartate aminotransferase, chloroplastic: 142621876; aspartate aminotransferase, cytoplasmic: 142613551; bifunctional aspartate aminotransferase and glutamate/aspartate-prephenate aminotransferase: 142624648.
  Prephenate => L-Arogenate. L-Arogenate + 2-Oxoglutarate <=> Prephenate + L-Glutamate (R07276, EC 2.6.1.79). Catalysed by bifunctional aspartate aminotransferase and glutamate/aspartate-prephenate aminotransferase: 142624648.
  O-Acetyl-L-serine + Hydrogen sulfide => L-Cysteine. O-Acetyl-L-serine + Hydrogen sulfide <=> L-Cysteine + Acetate (R00897, EC 2.5.1.47). Catalysed by cysteine synthase: 142631483; L-3-cyanoalanine synthase/ cysteine synthase: 142615823.
  D-Ribose 5-phosphate => 5-Phospho-alpha-D-ribose 1-diphosphate. ATP + D-Ribose 5-phosphate <=> AMP + 5-Phospho-alpha-D-ribose 1-diphosphate (R01049, EC 2.7.6.1). Catalysed by ribose-phosphate pyrophosphokinase: 142617757.
  5-Phospho-alpha-D-ribose 1-diphosphate => 1-(5-Phospho-D-ribosyl)-ATP. 1-(5-Phospho-D-ribosyl)-ATP + Diphosphate <=> ATP + 5-Phospho-alpha-D-ribose 1-diphosphate (R01071, EC 2.4.2.17). Catalysed by ATP phosphoribosyltransferase: 142618643.
  N-(5'-Phospho-D-1'-ribulosylformimino)-5-amino-1-(5''-phospho-D-ribosyl)-4-imidazolecarboxamide => D-erythro-1-(Imidazol-4-yl)glycerol 3-phosphate. N-(5'-Phospho-D-1'-ribulosylformimino)-5-amino-1-(5''-phospho-D-ribosyl)-4-imidazolecarboxamide + L-Glutamine <=> D-erythro-1-(Imidazol-4-yl)glycerol 3-phosphate + 1-(5'-Phosphoribosyl)-5-amino-4-imidazolecarboxamide + L-Glutamate (R04558, EC 4.3.2.10). Catalysed by imidazole glycerol-phosphate synthase: 142641671.
  L-Histidinol phosphate => L-Histidinol. L-Histidinol phosphate + H2O <=> L-Histidinol + Orthophosphate (R03013, EC 3.1.3.15). Catalysed by inositol-phosphate phosphatase / L-galactose 1-phosphate phosphatase / histidinol-phosphatase: 142642298.
  3-Methyl-2-oxobutanoic acid => alpha-Isopropylmalate. alpha-Isopropylmalate + CoA <=> Acetyl-CoA + 3-Methyl-2-oxobutanoic acid + H2O (R01213, EC 2.3.3.13). Catalysed by 2-isopropylmalate synthase: 142630743.
  alpha-Isopropylmalate => (2R,3S)-3-Isopropylmalate. (2R,3S)-3-Isopropylmalate <=> alpha-Isopropylmalate (R10170, EC 4.2.1.33). Catalysed by 3-isopropylmalate/(R)-2-methylmalate dehydratase large subunit: 142623332; 3-isopropylmalate/(R)-2-methylmalate dehydratase small subunit: 142613226.
  (2R,3S)-3-Isopropylmalate => 4-Methyl-2-oxopentanoate. (2R,3S)-3-Isopropylmalate + NAD+ <=> 4-Methyl-2-oxopentanoate + CO2 + NADH + H+ (R10052, EC 1.1.1.85). Catalysed by 3-isopropylmalate dehydrogenase: 142636269.
  L-Aspartate <=> Oxaloacetate. L-Aspartate + 2-Oxoglutarate <=> Oxaloacetate + L-Glutamate (R00355, EC 2.6.1.1). Catalysed by aspartate aminotransferase, chloroplastic: 142621876; aspartate aminotransferase, cytoplasmic: 142613551.
  L-Aspartate => L-Asparagine. ATP + L-Aspartate + L-Glutamine + H2O <=> AMP + Diphosphate + L-Asparagine + L-Glutamate (R00578, EC 6.3.5.4). Catalysed by asparagine synthase (glutamine-hydrolysing): 142607285, 142625559.
  L-Threonine <=> Glycine. L-Threonine <=> Glycine + Acetaldehyde (R00751, EC 4.1.2.48). Catalysed by threonine aldolase: 142630033.
  2-Oxoglutarate <=> L-Glutamate. L-Alanine + 2-Oxoglutarate <=> Pyruvate + L-Glutamate (R00258, EC 2.6.1.2). Catalysed by alanine transaminase: 142636598.
  (S)-1-Pyrroline-5-carboxylate => L-Proline. L-Proline + NAD+ <=> (S)-1-Pyrroline-5-carboxylate + NADH + H+ (R01248, EC 1.5.1.2). Catalysed by pyrroline-5-carboxylate reductase: 142611113.
  O-Phospho-L-serine => L-Cysteine. O-Phospho-L-serine + Hydrogen sulfide <=> L-Cysteine + Orthophosphate (R07274, EC 2.5.1.47). Catalysed by cysteine synthase: 142631483.
  O-Acetyl-L-serine => S-Sulfo-L-cysteine. O-Acetyl-L-serine + Thiosulfate <=> S-Sulfo-L-cysteine + Acetate (R03132, EC 2.5.1.144). Catalysed by S-sulfo-L-cysteine synthase (O-acetyl-L-serine-dependent): 142609672.
  L-Leucine <=> 4-Methyl-2-oxopentanoate. L-Leucine + 2-Oxoglutarate <=> 4-Methyl-2-oxopentanoate + L-Glutamate (R01090, EC 2.6.1.42). Catalysed by branched-chain amino acid aminotransferase: 142619134.

## Other genes on the map
  142619748: glutamate synthase (NADH) [K00264; EC 1.4.1.14]

## Modules complete in this genome
  Lysine biosynthesis, DAP aminotransferase pathway, aspartate => lysine (M00527)
  Valine/isoleucine biosynthesis, pyruvate => valine / 2-oxobutanoate => isoleucine (M00019)
  Cysteine biosynthesis, serine => cysteine (M00021)
  Shikimate pathway, phosphoenolpyruvate + erythrose-4P => chorismate (M00022)
  Tryptophan biosynthesis, chorismate => tryptophan (M00023)
  Histidine biosynthesis, PRPP => histidine (M00026)
  Ornithine biosynthesis, glutamate => ornithine (M00028)
  Tyrosine biosynthesis, chorismate => arogenate => tyrosine (M00040)
  Glycolysis, core module involving three-carbon compounds (M00002)
  PRPP biosynthesis, ribose-5P => PRPP (M00005)
  Pentose phosphate pathway, non-oxidative phase, fructose-6P => ribose-5P (M00007)
  Isoleucine biosynthesis, threonine => 2-oxobutanoate => isoleucine (M00570)
  Leucine biosynthesis, 2-oxoisovalerate => 2-oxoisocaproate (M00432)
